Pathway: Tyrosine metabolism - Pseudoalteromonas sp. Xi13
KEGG pathway pxsi00350
Organism: Pseudoalteromonas sp. Xi13 (Prokaryotes > Bacteria > other Gammaproteobacteria > Pseudoalteromonas)
Derived from the reference map by orthology, which does not show that the pathway is active here.
Only part of this genome's gene assignments is listed here.
Class: Metabolism > Amino acid metabolism

## Tyrosine degradation, tyrosine => homogentisate (module M00044, partly present)
Step 1: L-Tyrosine <=> 3-(4-Hydroxyphenyl)pyruvate. L-Tyrosine + 2-Oxoglutarate <=> 3-(4-Hydroxyphenyl)pyruvate + L-Glutamate (R00734, EC 2.6.1.1). Catalysed by aspartate aminotransferase: EJ103_05050.
Step 2: 3-(4-Hydroxyphenyl)pyruvate => Homogentisate. 3-(4-Hydroxyphenyl)pyruvate + Oxygen <=> Homogentisate + CO2 (R02521, EC 1.13.11.27). Catalysed by 4-hydroxyphenylpyruvate dioxygenase: hppD (EJ103_11885).
Step 3: Homogentisate => 4-Maleylacetoacetate. Homogentisate + Oxygen <=> 4-Maleylacetoacetate (R02519, EC 1.13.11.5). Catalysed by homogentisate 1,2-dioxygenase: EJ103_17600.
Step 4: 4-Maleylacetoacetate <=> 4-Fumarylacetoacetate (R03181, EC 5.2.1.2). Catalysed by maleylacetoacetate isomerase: maiA (EJ103_17605).
Step 5: 4-Fumarylacetoacetate => Acetoacetate + Fumarate. Acetoacetate + Fumarate <=> 4-Fumarylacetoacetate + H2O (R01364, EC 3.7.1.2). Catalysed by fumarylacetoacetase: fahA (EJ103_11890).

## Further reactions
- 3,4-Dihydroxyphenylethyleneglycol <=> 3,4-Dihydroxymandelaldehyde. 3,4-Dihydroxyphenylethyleneglycol + NAD+ <=> 3,4-Dihydroxymandelaldehyde + NADH + H+ (R04880, EC 1.1.1.1). Catalysed by S-(hydroxymethyl)glutathione dehydrogenase / alcohol dehydrogenase: EJ103_07640.
